Path2Models BMID000000142160: genome-scale metabolic model of Clostridium difficile BI1
Generated automatically from KEGG and MetaCyc with the SuBliMinaL Toolbox for the Path2Models project (PMID 24180668). The file also holds 796 placeholder transport steps without genes, one for each metabolite, which are not listed.

The model has 762 reactions, 1535 metabolites and 598 genes. Metabolites by compartment: intracellular 752, extracellular 750, biomass 33.
The model assigns no subsystems; reactions are grouped by the KEGG pathway of their KEGG reaction, so a group may be only a fragment of its pathway. Arrows are two-way because the pipeline did not curate directions.

Subsystems (reactions, genes):
- Purine metabolism: 62, 63
- Pyrimidine metabolism: 55, 48
- Fatty acid biosynthesis: 42, 11
- Porphyrin and chlorophyll metabolism: 42, 30
- Glycolysis / Gluconeogenesis: 37, 55
- Amino sugar and nucleotide sugar metabolism: 36, 56
- Cysteine and methionine metabolism: 34, 31
- Arginine and proline metabolism: 31, 25
- Pyruvate metabolism: 27, 41
- Starch and sucrose metabolism: 25, 33
- Alanine, aspartate and glutamate metabolism: 24, 29
- Carbon fixation pathways in prokaryotes: 23, 52
- Phenylalanine, tyrosine and tryptophan biosynthesis: 23, 17
- Aminoacyl-tRNA biosynthesis: 23, 26
- Fructose and mannose metabolism: 21, 52
- One carbon pool by folate: 21, 13
- Folate biosynthesis: 20, 10
- Pentose phosphate pathway: 19, 24
- Glycine, serine and threonine metabolism: 19, 21
- Butanoate metabolism: 19, 28
- Pantothenate and CoA biosynthesis: 18, 13
- Lysine biosynthesis: 18, 24
- Methane metabolism: 17, 35
- Reactions with no subsystem: 17, 45
- Valine, leucine and isoleucine biosynthesis: 17, 8
- Citrate cycle (TCA cycle): 16, 22
- Galactose metabolism: 16, 25
- Terpenoid backbone biosynthesis: 16, 14
- Carbon fixation in photosynthetic organisms: 15, 23
- Peptidoglycan biosynthesis: 14, 11
- Glycerophospholipid metabolism: 14, 16
- Nicotinate and nicotinamide metabolism: 14, 8
- Thiamine metabolism: 12, 11
- Glyoxylate and dicarboxylate metabolism: 11, 15
- Propanoate metabolism: 10, 16
- Nitrogen metabolism: 10, 11
- Histidine metabolism: 10, 13
- Glutathione metabolism: 9, 4
- Riboflavin metabolism: 9, 5
- Biotin metabolism: 9, 8
- Glycerolipid metabolism: 8, 10
- Selenocompound metabolism: 8, 14
- Pentose and glucuronate interconversions: 7, 12
- D-Glutamine and D-glutamate metabolism: 7, 10
- Vitamin B6 metabolism: 7, 2
- Valine, leucine and isoleucine degradation: 6, 16
- Phenylalanine metabolism: 6, 10
- Phosphonate and phosphinate metabolism: 6, 9
- Streptomycin biosynthesis: 6, 7
- Ascorbate and aldarate metabolism: 5, 7
- Biosynthesis of unsaturated fatty acids: 5, 5
- Fatty acid degradation: 5, 9
- beta-Alanine metabolism: 5, 5
- Cyanoamino acid metabolism: 5, 7
- Lysine degradation: 4, 7
- Benzoate degradation: 4, 9
- Taurine and hypotaurine metabolism: 4, 8
- C5-Branched dibasic acid metabolism: 4, 4
- Tyrosine metabolism: 4, 9
- Polyketide sugar unit biosynthesis: 4, 4
- Synthesis and degradation of ketone bodies: 3, 5
- Tryptophan metabolism: 3, 6
- Sulfur metabolism: 3, 4
- Ubiquinone and other terpenoid-quinone biosynthesis: 3, 7
- D-Alanine metabolism: 3, 4
- Novobiocin biosynthesis: 2, 7
- Isoquinoline alkaloid biosynthesis: 2, 6
- Tropane, piperidine and pyridine alkaloid biosynthesis: 2, 6
- Chloroalkane and chloroalkene degradation: 2, 3
- Naphthalene degradation: 2, 3
- Aminobenzoate degradation: 2, 3
- Lipoic acid metabolism: 2, 3
- Inositol phosphate metabolism: 1, 1
- Fatty acid elongation: 1, 3
- Caprolactam degradation: 1, 1
- Dioxin degradation: 1, 3
- Xylene degradation: 1, 3
- Butirosin and neomycin biosynthesis: 1, 1
- Biosynthesis of vancomycin group antibiotics: 1, 1
- Tetracycline biosynthesis: 1, 4
- Aflatoxin biosynthesis: 1, 4
- Arachidonic acid metabolism: 1, 1
- Zeatin biosynthesis: 1, 1
- Biosynthesis of ansamycins: 1, 4
- Geraniol degradation: 1, 1
- Nitrotoluene degradation: 1, 6

Biomass reaction BIOMASS_REACTION: glycine + L-tyrosine zwitterion + L-aspartate(1-) + L-lysinium(1+) + L-threonine zwitterion + L-isoleucine zwitterion + L-leucine zwitterion + L-valine zwitterion + L-argininium(1+) + L-asparagine zwitterion + glutamate(1-) + L-glutamine zwitterion + L-proline + L-histidine zwitterion + L-alanine zwitterion + L-serine + L-cysteine zwitterion + L-methionine zwitterion + L-phenylalanine + L-tryptophan zwitterion + AMP + GMP(3-) + CMP + UMP(2-) + dAMP + dGMP(2-) + dCMP(2-) + dTMP + glycogen + ATP => ADP + phosphate + biomass